Transport, Inner Membrane in Escherichia coli Nissle 1917 (genome 316435.10) (part 3 of 3)
Subsystem of BiGGr 316435_10, a genome-scale metabolic model of Escherichia coli Nissle 1917 (genome 316435.10). It holds 365 reactions and 265 genes.
The model file names no subsystems; reactions are grouped by the subsystem or pathway that their identifiers have in BiGG, VMH, KEGG or MetaCyc, so a group may be only a fragment of its pathway.

- propanal [cytosol] ⇌ propanal [periplasm]. propanal transport via channel (periplasm), no gene assigned.
- alpha-D-glucosamine 6-phosphate(1-) [periplasm] + 2 phosphate [cytosol] → alpha-D-glucosamine 6-phosphate(1-) [cytosol] + 2 phosphate [periplasm]. D-Glucosamine 6-phosphate transport via phosphate antiport (periplasm), encoded by OOFGMAPI_04064.
- Phosphatidylethanolamine (ditetradec-7-enoyl, n-C14:1) [cytosol] + ATP(4-) [cytosol] + H2O [cytosol] → Phosphatidylethanolamine (ditetradec-7-enoyl, n-C14:1) [periplasm] + ADP(3-) [cytosol] + hydron [cytosol] + phosphate [cytosol]. Phosphatidylethanolamine transport via ABC system (n-C14:1, periplasm), encoded by OOFGMAPI_00927.
- ATP(4-) [cytosol] + H2O [cytosol] + 1,2-dihexadecanoyl-sn-glycero-3-phosphoethanolamine zwitterion [cytosol] → ADP(3-) [cytosol] + hydron [cytosol] + 1,2-dihexadecanoyl-sn-glycero-3-phosphoethanolamine zwitterion [periplasm] + phosphate [cytosol]. phosphatidylethanolamine transport via ABC system (n-C16:0, periplasm), encoded by OOFGMAPI_00927.
- Phosphatidylethanolamine (dihexadec-9enoyl, n-C16:1) [cytosol] + ATP(4-) [cytosol] + H2O [cytosol] → Phosphatidylethanolamine (dihexadec-9enoyl, n-C16:1) [periplasm] + ADP(3-) [cytosol] + hydron [cytosol] + phosphate [cytosol]. Phosphatidylethanolamine transport via ABC system (n-C16:1, periplasm), encoded by OOFGMAPI_00927.
- Phosphatidylglycerol (ditetradecanoyl, n-C14:0) [cytosol] + ATP(4-) [cytosol] + H2O [cytosol] → Phosphatidylglycerol (ditetradecanoyl, n-C14:0) [periplasm] + ADP(3-) [cytosol] + hydron [cytosol] + phosphate [cytosol]. Phosphatidylglycerol transport via ABC system (n-C14:0, periplasm), encoded by OOFGMAPI_00927.
- Phosphatidylglycerol (ditetradec-7-enoyl, n-C14:1) [cytosol] + ATP(4-) [cytosol] + H2O [cytosol] → Phosphatidylglycerol (ditetradec-7-enoyl, n-C14:1) [periplasm] + ADP(3-) [cytosol] + hydron [cytosol] + phosphate [cytosol]. Phosphatidylglycerol transport via ABC system (n-C14:1, periplasm), encoded by OOFGMAPI_00927.
- 1,2 ditetradecanoylglycerol [periplasm] → 1,2 ditetradecanoylglycerol [cytosol]. 1,2 diacylglycerol transport via flipping (periplasm to cytoplasm, n-C14:0), no gene assigned.
- Phosphatidylglycerol (dioctadecanoyl, n-C18:0) [cytosol] + ATP(4-) [cytosol] + H2O [cytosol] → Phosphatidylglycerol (dioctadecanoyl, n-C18:0) [periplasm] + ADP(3-) [cytosol] + hydron [cytosol] + phosphate [cytosol]. Phosphatidylglycerol transport via ABC system (n-C18:0, periplasm), encoded by OOFGMAPI_00927.
- 1,2-dipalmitoyl-sn-glycerol [periplasm] → 1,2-dipalmitoyl-sn-glycerol [cytosol]. 1,2 diacylglycerol transport via flipping (periplasm to cytoplasm, n-C16:0), no gene assigned.
- Phosphatidylglycerol (dioctadec-11-enoyl, n-C18:1) [cytosol] + ATP(4-) [cytosol] + H2O [cytosol] → Phosphatidylglycerol (dioctadec-11-enoyl, n-C18:1) [periplasm] + ADP(3-) [cytosol] + hydron [cytosol] + phosphate [cytosol]. Phosphatidylglycerol transport via ABC system (n-C18:1, periplasm), encoded by OOFGMAPI_00927.
- Phosphatidylglycerophosphate (ditetradec-7-enoyl, n-C14:1) [cytosol] + ATP(4-) [cytosol] + H2O [cytosol] → Phosphatidylglycerophosphate (ditetradec-7-enoyl, n-C14:1) [periplasm] + ADP(3-) [cytosol] + hydron [cytosol] + phosphate [cytosol]. Phosphatidylglycerophosphate transport via ABC system (n-C14:1, periplasm), encoded by OOFGMAPI_00927.
- Phosphatidylglycerophosphate (dihexadecanoyl, n-C16:0) [cytosol] + ATP(4-) [cytosol] + H2O [cytosol] → Phosphatidylglycerophosphate (dihexadecanoyl, n-C16:0) [periplasm] + ADP(3-) [cytosol] + hydron [cytosol] + phosphate [cytosol]. Phosphatidylglycerophosphate transport via ABC system (n-C16:0, periplasm), encoded by OOFGMAPI_00927.
- 1,2-dioctadecanoyl-sn-glycerol [periplasm] → 1,2-dioctadecanoyl-sn-glycerol [cytosol]. 1,2 diacylglycerol transport via flipping (periplasm to cytoplasm, n-C18:0), no gene assigned.
- Phosphatidylglycerophosphate (dioctadecanoyl, n-C18:0) [cytosol] + ATP(4-) [cytosol] + H2O [cytosol] → Phosphatidylglycerophosphate (dioctadecanoyl, n-C18:0) [periplasm] + ADP(3-) [cytosol] + hydron [cytosol] + phosphate [cytosol]. Phosphatidylglycerophosphate transport via ABC system (n-C18:0, periplasm), encoded by OOFGMAPI_00927.
- ATP(4-) [cytosol] + H2O [cytosol] + 1,2-dimyrsitoylphosphatidate(2-) [cytosol] → ADP(3-) [cytosol] + hydron [cytosol] + 1,2-dimyrsitoylphosphatidate(2-) [periplasm] + phosphate [cytosol]. phosphatidate transport via ABC system (n-C14:0, periplasm), encoded by OOFGMAPI_00927.
- 1,2-dilauroyl-sn-glycerol [periplasm] → 1,2-dilauroyl-sn-glycerol [cytosol]. 1,2 diacylglycerol transport via flipping (periplasm to cytoplasm, n-C12:0), no gene assigned.
- Phosphatidylglycerol (didodecanoyl, n-C12:0) [cytosol] + ATP(4-) [cytosol] + H2O [cytosol] → Phosphatidylglycerol (didodecanoyl, n-C12:0) [periplasm] + ADP(3-) [cytosol] + hydron [cytosol] + phosphate [cytosol]. Phosphatidylglycerol transport via ABC system (n-C12:0, periplasm), encoded by OOFGMAPI_00927.
- Phosphatidylethanolamine (ditetradecanoyl, n-C14:0) [cytosol] + ATP(4-) [cytosol] + H2O [cytosol] → Phosphatidylethanolamine (ditetradecanoyl, n-C14:0) [periplasm] + ADP(3-) [cytosol] + hydron [cytosol] + phosphate [cytosol]. Phosphatidylethanolamine transport via ABC system (n-C14:0, periplasm), encoded by OOFGMAPI_00927.
- PE(0:0/14:0) [periplasm] → PE(0:0/14:0) [cytosol]. 2-Acyl-sn-glycero-3-phosphoethanolamine (n-C14:0) transporter via facilitated diffusion (periplasm), encoded by OOFGMAPI_03062.
- 2-hexadecanoyl-sn-glycero-3-phosphoethanolamine zwitterion [periplasm] → 2-hexadecanoyl-sn-glycero-3-phosphoethanolamine zwitterion [cytosol]. 2-Acyl-sn-glycero-3-phosphoethanolamine (n-C16:0) transporter via facilitated diffusion (periplasm), encoded by OOFGMAPI_03062.
- 2-octadecanoyl-sn-glycero-3-phosphoethanolamine [periplasm] → 2-octadecanoyl-sn-glycero-3-phosphoethanolamine [cytosol]. 2-Acyl-sn-glycero-3-phosphoethanolamine (n-C18:0) transporter via facilitated diffusion (periplasm), encoded by OOFGMAPI_03062.
- 2-Acyl-sn-glycero-3-phosphoethanolamine (n-C14:1) [periplasm] → 2-Acyl-sn-glycero-3-phosphoethanolamine (n-C14:1) [cytosol]. 2-Acyl-sn-glycero-3-phosphoethanolamine (n-C14:1) transporter via facilitated diffusion (periplasm), encoded by OOFGMAPI_03062.
- 2-Acyl-sn-glycero-3-phosphoethanolamine (n-C16:1) [periplasm] → 2-Acyl-sn-glycero-3-phosphoethanolamine (n-C16:1) [cytosol]. 2-Acyl-sn-glycero-3-phosphoethanolamine (n-C16:1) transporter via facilitated diffusion (periplasm), encoded by OOFGMAPI_03062.
- 2-hexadec-9-enoyl-sn-glycerol 3-phosphate [periplasm] → 2-hexadec-9-enoyl-sn-glycerol 3-phosphate [cytosol]. 2-Acyl-sn-glycero-3-phosphatidate (n-C16:1) transporter via facilitated diffusion (periplasm), encoded by OOFGMAPI_03062.
- 2-octadec-11-enoyl-sn-glycerol 3-phosphate [periplasm] → 2-octadec-11-enoyl-sn-glycerol 3-phosphate [cytosol]. 2-Acyl-sn-glycero-3-phosphatidate (n-C18:1) transporter via facilitated diffusion (periplasm), encoded by OOFGMAPI_03062.
- 2-Acyl-sn-glycero-3-phosphoglycerol (n-C12:0) [periplasm] → 2-Acyl-sn-glycero-3-phosphoglycerol (n-C12:0) [cytosol]. 2-Acyl-sn-glycero-3-phosphoglycerol (n-C12:0) transporter via facilitated diffusion (periplasm), encoded by OOFGMAPI_03062.
- 1,2-ditetradec-7-enoyl-sn-glycerol 3-phosphate [cytosol] + ATP(4-) [cytosol] + H2O [cytosol] → 1,2-ditetradec-7-enoyl-sn-glycerol 3-phosphate [periplasm] + ADP(3-) [cytosol] + hydron [cytosol] + phosphate [cytosol]. Phosphatidate transport via ABC system (n-C14:1, periplasm), encoded by OOFGMAPI_00927.
- 1,2-dihexadec-9-enoyl-sn-glycerol 3-phosphate [cytosol] + ATP(4-) [cytosol] + H2O [cytosol] → 1,2-dihexadec-9-enoyl-sn-glycerol 3-phosphate [periplasm] + ADP(3-) [cytosol] + hydron [cytosol] + phosphate [cytosol]. Phosphatidate transport via ABC system (n-C16:1, periplasm), encoded by OOFGMAPI_00927.
- 1,2-dioctadecanoyl-sn-glycerol 3-phosphate [cytosol] + ATP(4-) [cytosol] + H2O [cytosol] → 1,2-dioctadecanoyl-sn-glycerol 3-phosphate [periplasm] + ADP(3-) [cytosol] + hydron [cytosol] + phosphate [cytosol]. Phosphatidate transport via ABC system (n-C18:0, periplasm), encoded by OOFGMAPI_00927.
- Phosphatidylethanolamine (didodecanoyl, n-C12:0) [cytosol] + ATP(4-) [cytosol] + H2O [cytosol] → Phosphatidylethanolamine (didodecanoyl, n-C12:0) [periplasm] + ADP(3-) [cytosol] + hydron [cytosol] + phosphate [cytosol]. Phosphatidylethanolamine transport via ABC system (n-C12:0, periplasm), encoded by OOFGMAPI_00927.
- ATP(4-) [cytosol] + H2O [cytosol] + 1,2-distearoylphosphatidylethanolamine zwitterion [cytosol] → ADP(3-) [cytosol] + hydron [cytosol] + 1,2-distearoylphosphatidylethanolamine zwitterion [periplasm] + phosphate [cytosol]. phosphatidylethanolamine transport via ABC system (n-C18:0, periplasm), encoded by OOFGMAPI_00927.
- Protein disulfide isomerase II (oxidized) [periplasm] + Fused thiol:disulfide interchange protein (reduced) [cytosol] → Protein disulfide isomerase II (reduced) [periplasm] + Fused thiol:disulfide interchange protein (oxidized) [cytosol]. Thiol:disulfide reductase (DsbC), encoded by OOFGMAPI_03103 and OOFGMAPI_04624.
- ATP(4-) [cytosol] + L-cysteinylglycine zwitterion [periplasm] + H2O [cytosol] → ADP(3-) [cytosol] + L-cysteinylglycine zwitterion [cytosol] + hydron [cytosol] + phosphate [cytosol]. L-Cysteinylglycine (Cys-Gly) transport via ABC system (periplasm), encoded by OOFGMAPI_03903 and OOFGMAPI_03900 and OOFGMAPI_03901 and OOFGMAPI_03898 and OOFGMAPI_03899.
- 2-Acyl-sn-glycero-3-phosphoethanolamine (n-C18:1) [periplasm] → 2-Acyl-sn-glycero-3-phosphoethanolamine (n-C18:1) [cytosol]. 2-Acyl-sn-glycero-3-phosphoethanolamine (n-C18:1) transporter via facilitated diffusion (periplasm), encoded by OOFGMAPI_03062.
- 2-tetradecanoyl-sn-glycerol 3-phosphate [periplasm] → 2-tetradecanoyl-sn-glycerol 3-phosphate [cytosol]. 2-Acyl-sn-glycero-3-phosphatidate (n-C14:0) transporter via facilitated diffusion (periplasm), encoded by OOFGMAPI_03062.
- 2-hexadecanoyl-sn-glycerol 3-phosphate [periplasm] → 2-hexadecanoyl-sn-glycerol 3-phosphate [cytosol]. 2-Acyl-sn-glycero-3-phosphatidate (n-C16:0) transporter via facilitated diffusion (periplasm), encoded by OOFGMAPI_03062.
- 2-octadecanoyl-sn-glycerol 3-phosphate [periplasm] → 2-octadecanoyl-sn-glycerol 3-phosphate [cytosol]. 2-Acyl-sn-glycero-3-phosphatidate (n-C18:0) transporter via facilitated diffusion (periplasm), encoded by OOFGMAPI_03062.
- 2-tetradec-7-enoyl-sn-glycerol 3-phosphate [periplasm] → 2-tetradec-7-enoyl-sn-glycerol 3-phosphate [cytosol]. 2-Acyl-sn-glycero-3-phosphatidate (n-C14:1) transporter via facilitated diffusion (periplasm), encoded by OOFGMAPI_03062.
- Phosphatidylethanolamine (dioctadec-11-enoyl, n-C18:1) [cytosol] + ATP(4-) [cytosol] + H2O [cytosol] → Phosphatidylethanolamine (dioctadec-11-enoyl, n-C18:1) [periplasm] + ADP(3-) [cytosol] + hydron [cytosol] + phosphate [cytosol]. Phosphatidylethanolamine transport via ABC system (n-C18:1, periplasm), encoded by OOFGMAPI_00927.
- 1,2-di-palmitoleoyl-2-sn-glycerol [periplasm] → 1,2-di-palmitoleoyl-2-sn-glycerol [cytosol]. 1,2 diacylglycerol transport via flipping (periplasm to cytoplasm, n-C16:1), no gene assigned.
- 1,2-di-[(11Z)-octadecenoyl]glycerol [periplasm] → 1,2-di-[(11Z)-octadecenoyl]glycerol [cytosol]. 1,2 diacylglycerol transport via flipping (periplasm to cytoplasm, n-C18:1), no gene assigned.
- Fused thiol:disulfide interchange protein (reduced) [cytosol] + Periplasmic disulfide isomerase/thiol-disulphide oxidase (oxidized) [periplasm] → Fused thiol:disulfide interchange protein (oxidized) [cytosol] + Periplasmic disulfide isomerase/thiol-disulphide oxidase (reduced) [periplasm]. Thiol:disulfide reductase (DsbG), encoded by OOFGMAPI_00633 and OOFGMAPI_04624.
- sodium(1+) [periplasm] + propionate [periplasm] → sodium(1+) [cytosol] + propionate [cytosol]. Na+/Propionate symporter (periplasm), encoded by OOFGMAPI_01015.
- D-xylonate [periplasm] ⇌ D-xylonate [cytosol]. D-xylonate reversible tranposrt (periplasm), no gene assigned.
- 2-deoxy-D-glucopyranose [periplasm] + phosphonatoenolpyruvate [cytosol] → 2-deoxy-D-glucopyranose 6-phosphate(2-) [cytosol] + pyruvate [cytosol]. 2-Deoxy-D-glucose transport via PEP:Pyr PTS (periplasm), encoded by OOFGMAPI_02658 and OOFGMAPI_01930 and OOFGMAPI_01932 and OOFGMAPI_02659 and OOFGMAPI_01931.
- hydroquinone O-beta-D-glucopyranoside [periplasm] + phosphonatoenolpyruvate [cytosol] → arbutin 6-phosphate(2-) [cytosol] + pyruvate [cytosol]. arbutin transport via PEP:Pyr PTS (periplasm), encoded by OOFGMAPI_04114 and OOFGMAPI_02659 and OOFGMAPI_02658.
- pyridoxal [periplasm] → pyridoxal [cytosol]. pyridoxal import, no gene assigned.
- pyridoxine [periplasm] → pyridoxine [cytosol]. pyridoxine import, no gene assigned.
- pyridoxaminium(1+) [periplasm] → pyridoxaminium(1+) [cytosol]. pyridoxamine import, no gene assigned.
- N,N'-diacetylchitobiose [periplasm] + phosphonatoenolpyruvate [cytosol] → diacetylchitobiose-6'-phosphate(2-) [cytosol] + pyruvate [cytosol]. chitobiose transport via PEP:Pyr PTS (periplasm), encoded by (OOFGMAPI_01854 and OOFGMAPI_01853 and OOFGMAPI_01852) and OOFGMAPI_02658 and OOFGMAPI_02659.
- fluoride [cytosol] → fluoride [periplasm]. F- efflux transport, encoded by OOFGMAPI_00651.
- (-)-quinic acid [periplasm] ⇌ (-)-quinic acid [cytosol]. Quinate transport (periplasm), no gene assigned.
- ATP(4-) [cytosol] + glycerol 2-phosphate(2-) [periplasm] + H2O [cytosol] → ADP(3-) [cytosol] + glycerol 2-phosphate(2-) [cytosol] + hydron [cytosol] + phosphate [cytosol]. sn-Glycerol 2-phosphate transport via ABC system (periplasm), encoded by OOFGMAPI_03797 and OOFGMAPI_03800 and OOFGMAPI_03798 and OOFGMAPI_03799.
- L-cystine [cytosol] → L-cystine [periplasm]. cystine efflux transport, encoded by OOFGMAPI_04381.
- FAD [cytosol] → FAD [periplasm]. FAD transporter, periplasm, encoded by OOFGMAPI_02194.
- Poly-?-1,6-N-acetyl-D-glucosamine [cytosol] → Poly-?-1,6-N-acetyl-D-glucosamine [periplasm]. Transport of poly-?-1,6-N-acetyl-D-glucosamine (poly-?-1,6-N-acetyl-D-glucosamine synthase), encoded by OOFGMAPI_01021 and OOFGMAPI_01022.
- pseudouridine [periplasm] → pseudouridine [cytosol]. pseudouridine transport via permease, encoded by OOFGMAPI_02419.
- methane [cytosol] → methane [periplasm]. Methane Transport(periplasm), no gene assigned.
- FMN [cytosol] → FMN [periplasm]. FMN transporter, periplasm, encoded by OOFGMAPI_02194.
- copper(1+) [cytosol] → copper(1+) [periplasm]. copper transport out via permease (no H+), encoded by OOFGMAPI_03630 or OOFGMAPI_00529 or OOFGMAPI_01532 or OOFGMAPI_00604 or OOFGMAPI_04651 or OOFGMAPI_03129 or OOFGMAPI_00822.
- CO2 [periplasm] ⇌ CO2 [cytosol]. CO2 transporter via diffusion (periplasm), spontaneous (no gene).
- acetaldehyde [periplasm] ⇌ acetaldehyde [cytosol]. acetaldehyde reversible transport (periplasm), spontaneous (no gene).
- formaldehyde [periplasm] ⇌ formaldehyde [cytosol]. formaldehyde transport via diffusion (periplasm), spontaneous (no gene).
- hydrogen sulfide [cytosol] → hydrogen sulfide [periplasm]. h2s transport (periplasm), spontaneous (no gene).
- dihydrogen [periplasm] ⇌ dihydrogen [cytosol]. hydrogen transport diffusion (periplasm), spontaneous (no gene).
- methanol [periplasm] ⇌ methanol [cytosol]. Methanol reversible transport via diffusion (periplasm), spontaneous (no gene).
- ethanol [periplasm] ⇌ ethanol [cytosol]. ethanol reversible transport via diffusion (periplasm), spontaneous (no gene).
- dimethyl sulfoxide [periplasm] ⇌ dimethyl sulfoxide [cytosol]. Dimethyl sulfoxide transport via diffusion (periplasm), spontaneous (no gene).
- 2-(alpha-D-mannosyl)-D-glycerate [periplasm] + phosphonatoenolpyruvate [cytosol] → 2-O-(6-phospho-alpha-D-mannosyl)-D-glycerate [cytosol] + pyruvate [cytosol]. 2-O-alpha-mannosyl-D-glycerate transport via PEP:Pyr PTS (periplasm), encoded by GAP.
- galactitol [periplasm] + phosphonatoenolpyruvate [cytosol] → galactitol 1-phosphate(2-) [cytosol] + pyruvate [cytosol]. Galactitol transport via PEP:Pyr PTS (periplasm), encoded by GAP.
- arsenite(3-) [cytosol] + ATP(4-) [cytosol] + H2O [cytosol] → ADP(3-) [cytosol] + arsenite(3-) [periplasm] + hydron [cytosol] + phosphate [cytosol]. arsenite efflux via ATP hydrolysis (periplasm) (EC 3.6.3.16), encoded by GAP.
- 2,3-diketogulonate [periplasm] + sodium(1+) [periplasm] → 2,3-diketogulonate [cytosol] + sodium(1+) [cytosol]. Na+/ 2,3-Dioxo-L-gulonate symport (periplasm), encoded by GAP.
- 3-sulfopropanediol(1-) [cytosol] → 3-sulfopropanediol(1-) [periplasm]. 2,3-dihydroxypropane 1-sulfonate transporter, encoded by GAP.
- 6-sulfo-alpha-D-quinovose(1-) [periplasm] → 6-sulfo-alpha-D-quinovose(1-) [cytosol]. sulfoquinovose transporter, encoded by GAP.
- ATP(4-) [cytosol] + H2O [cytosol] + methylphosphonate(1-) [periplasm] → ADP(3-) [cytosol] + hydron [cytosol] + methylphosphonate(1-) [cytosol] + phosphate [cytosol]. methylpshophonic acid abc transporter, encoded by GAP.
- ATP(4-) [cytosol] + H2O [cytosol] + L-valine zwitterion [periplasm] → ADP(3-) [cytosol] + hydron [cytosol] + phosphate [cytosol] + L-valine zwitterion [cytosol]. L-valine transport via ABC system (periplasm), encoded by OOFGMAPI_03804 and OOFGMAPI_03803 and OOFGMAPI_03807 and OOFGMAPI_03802 and OOFGMAPI_03801.
- hydron [periplasm] + L-valine zwitterion [cytosol] → hydron [cytosol] + L-valine zwitterion [periplasm]. L-valine transport out via proton antiport (periplasm), encoded by (OOFGMAPI_02870 and OOFGMAPI_02869) or OOFGMAPI_04629.
- hydron [periplasm] + L-valine zwitterion [periplasm] → hydron [cytosol] + L-valine zwitterion [cytosol]. L-valine reversible transport via proton symport (periplasm), encoded by OOFGMAPI_00461.
- L-alanine [periplasm] + ATP(4-) [cytosol] + H2O [cytosol] → ADP(3-) [cytosol] + L-alanine [cytosol] + hydron [cytosol] + phosphate [cytosol]. L-alanine transport via ABC system (periplasm), encoded by OOFGMAPI_03801 and OOFGMAPI_03803 and OOFGMAPI_03802 and OOFGMAPI_03807 and OOFGMAPI_03804.
- L-alanine [cytosol] → L-alanine [periplasm]. L-alanine export via facilited diffusion, encoded by OOFGMAPI_02856.
- L-alanine [periplasm] + sodium(1+) [periplasm] → L-alanine [cytosol] + sodium(1+) [cytosol]. L-alanine transport in via sodium symport (periplasm), encoded by OOFGMAPI_00006.
- L-alanine [periplasm] + hydron [periplasm] → L-alanine [cytosol] + hydron [cytosol]. L-alanine transport in via proton symport (periplasm), encoded by OOFGMAPI_04708 or OOFGMAPI_04602.
- ATP(4-) [cytosol] + L-cysteine zwitterion [periplasm] + H2O [cytosol] → ADP(3-) [cytosol] + L-cysteine zwitterion [cytosol] + hydron [cytosol] + phosphate [cytosol]. L-cysteine uptake via ABC system (periplasm) (EC 3.6.3.21), encoded by OOFGMAPI_02086 and OOFGMAPI_02094 and OOFGMAPI_02085.
- ATP(4-) [cytosol] + L-cysteine zwitterion [cytosol] + H2O [cytosol] → ADP(3-) [cytosol] + L-cysteine zwitterion [periplasm] + hydron [cytosol] + phosphate [cytosol]. L-cysteine export via ABC system (cytoplasm to periplasm) (EC 3.6.3.21), encoded by OOFGMAPI_00902 and OOFGMAPI_00901.
- L-cysteine zwitterion [cytosol] → L-cysteine zwitterion [periplasm]. L-cysteine export via facilitated transport, encoded by OOFGMAPI_02797 or OOFGMAPI_01680.
- ATP(4-) [cytosol] + H2O [cytosol] + L-leucine zwitterion [periplasm] → ADP(3-) [cytosol] + hydron [cytosol] + L-leucine zwitterion [cytosol] + phosphate [cytosol]. L-leucine transport via ABC system (periplasm), encoded by (OOFGMAPI_03802 and OOFGMAPI_03807 and OOFGMAPI_03804 and OOFGMAPI_03801 and OOFGMAPI_03803) or (OOFGMAPI_03805 and OOFGMAPI_03803 and OOFGMAPI_03802 and OOFGMAPI_03804 and OOFGMAPI_03801).
- hydron [periplasm] + L-leucine zwitterion [cytosol] → hydron [cytosol] + L-leucine zwitterion [periplasm]. L-leucine transport out via proton antiport (periplasm), encoded by OOFGMAPI_01916 or OOFGMAPI_04629.
- hydron [periplasm] + L-leucine zwitterion [periplasm] → hydron [cytosol] + L-leucine zwitterion [cytosol]. L-leucine reversible transport via proton symport (periplasm), encoded by OOFGMAPI_00461.
- ATP(4-) [cytosol] + H2O [cytosol] + L-methionine [periplasm] → ADP(3-) [cytosol] + hydron [cytosol] + L-methionine [cytosol] + phosphate [cytosol]. L-methionine transport via ABC system (periplasm), encoded by OOFGMAPI_00209 and OOFGMAPI_00208 and OOFGMAPI_00210.
- hydron [periplasm] + L-methionine [cytosol] → hydron [cytosol] + L-methionine [periplasm]. L-methionine tranport out via proton antiport (periplasm), encoded by OOFGMAPI_01916 or OOFGMAPI_04629.
- sodium(1+) [periplasm] + L-serine [periplasm] → sodium(1+) [cytosol] + L-serine [cytosol]. L-serine via sodium symport (periplasm), encoded by OOFGMAPI_03420.
- L-serine [cytosol] → L-serine [periplasm]. L-serine export via facilitated transport, encoded by OOFGMAPI_01680.
- hydron [periplasm] + L-serine [periplasm] → hydron [cytosol] + L-serine [cytosol]. L-serine reversible transport via proton symport (periplasm), encoded by OOFGMAPI_02998 or OOFGMAPI_03445.
- ATP(4-) [cytosol] + H2O [cytosol] + L-isoleucine zwitterion [periplasm] → ADP(3-) [cytosol] + hydron [cytosol] + L-isoleucine zwitterion [cytosol] + phosphate [cytosol]. L-isoleucine transport via ABC system (periplasm), encoded by OOFGMAPI_03803 and OOFGMAPI_03802 and OOFGMAPI_03807 and OOFGMAPI_03804 and OOFGMAPI_03801.
- hydron [periplasm] + L-isoleucine zwitterion [cytosol] → hydron [cytosol] + L-isoleucine zwitterion [periplasm]. L-isoleucine transport out via proton antiport (periplasm), encoded by OOFGMAPI_04629.
- hydron [periplasm] + L-isoleucine zwitterion [periplasm] → hydron [cytosol] + L-isoleucine zwitterion [cytosol]. L-isoleucine reversible transport via proton symport (periplasm), encoded by OOFGMAPI_00461.
- ATP(4-) [cytosol] + H2O [cytosol] + spermidine(3+) [periplasm] → ADP(3-) [cytosol] + hydron [cytosol] + phosphate [cytosol] + spermidine(3+) [cytosol]. spermidine transport via ABC system (periplasm) (EC 3.6.3.31), encoded by (OOFGMAPI_01248 and OOFGMAPI_01251 and OOFGMAPI_01249 and OOFGMAPI_01252) or (OOFGMAPI_01590 and OOFGMAPI_01589 and OOFGMAPI_01588 and OOFGMAPI_01587).
- hydron [periplasm] + spermidine(3+) [cytosol] → hydron [cytosol] + spermidine(3+) [periplasm]. spermidine transport out via proton antiport (periplasm), encoded by OOFGMAPI_01710 and OOFGMAPI_01709.
- ATP(4-) [cytosol] + glutathionate(1-) [periplasm] + H2O [cytosol] → ADP(3-) [cytosol] + glutathionate(1-) [cytosol] + hydron [cytosol] + phosphate [cytosol]. Reduced glutathione via ABC system (periplasm), encoded by OOFGMAPI_00844 and OOFGMAPI_00843 and OOFGMAPI_00842 and OOFGMAPI_00845.
- ATP(4-) [cytosol] + glutathionate(1-) [cytosol] + H2O [cytosol] → ADP(3-) [cytosol] + glutathionate(1-) [periplasm] + hydron [cytosol] + phosphate [cytosol]. glutathione export via ABC system (cytoplasm to periplasm), encoded by OOFGMAPI_00901 and OOFGMAPI_00902.
- beta-alanine [periplasm] + hydron [periplasm] → beta-alanine [cytosol] + hydron [cytosol]. beta-alanine transport in via proton symport (periplasm), encoded by OOFGMAPI_04708.
- D-alanine [periplasm] + hydron [periplasm] → D-alanine [cytosol] + hydron [cytosol]. D-alanine transport in via proton symport (periplasm), encoded by OOFGMAPI_04708.
- L-galactonate [periplasm] + hydron [periplasm] → L-galactonate [cytosol] + hydron [cytosol]. L-galactonate transport via proton symport (periplasm), encoded by OOFGMAPI_04812.
- hydron [periplasm] + thymine [cytosol] → hydron [cytosol] + thymine [periplasm]. thymine transport out via proton antiport (periplasm), no gene assigned.
- ethanolaminium(1+) [periplasm] + hydron [periplasm] → ethanolaminium(1+) [cytosol] + hydron [cytosol]. ethanolamine transport in via proton symport, no gene assigned.
- L-alanyl-L-glutamate(1-) [periplasm] + hydron [periplasm] → L-alanyl-L-glutamate(1-) [cytosol] + hydron [cytosol]. L-alanyl-L-glutamate transport in via proton symport (periplasm), encoded by OOFGMAPI_01744 or OOFGMAPI_03844 or OOFGMAPI_04602 or OOFGMAPI_00724.
- L-alanyl-D-glutamate(1-) [periplasm] + hydron [periplasm] → L-alanyl-D-glutamate(1-) [cytosol] + hydron [cytosol]. L-alanyl-D-glutamate transport in via proton symport (periplasm), encoded by OOFGMAPI_00724 or OOFGMAPI_01744 or OOFGMAPI_03844 or OOFGMAPI_04602.
- biotinate [periplasm] + hydron [periplasm] → biotinate [cytosol] + hydron [cytosol]. Biotin transport via proton symport (periplasm), no gene assigned.
- 3 hydron [periplasm] + D-tartrate(2-) [periplasm] → 3 hydron [cytosol] + D-tartrate(2-) [cytosol]. D-tartrate transport via proton symport (3 H) (periplasm), encoded by OOFGMAPI_04595.
- (2R,4S)-2-methyltetrahydrofuran-2,3,3,4-tetrol [cytosol] → (2R,4S)-2-methyltetrahydrofuran-2,3,3,4-tetrol [periplasm]. quorum signal AI-2 exporter, encoded by OOFGMAPI_01711.
- ATP(4-) [cytosol] + H2O [cytosol] + (2R,4S)-2-methyltetrahydrofuran-2,3,3,4-tetrol [periplasm] → ADP(3-) [cytosol] + hydron [cytosol] + (2R,4S)-2-methyltetrahydrofuran-2,3,3,4-tetrol [cytosol] + phosphate [cytosol]. autoinducer-2 ABC transporter, encoded by GAP.
- Cholate c [cytosol] + hydron [periplasm] → Cholate c [periplasm] + hydron [cytosol]. cholate transport via proton antiport, encoded by OOFGMAPI_04797.
- 4-hydroxybenzoate [cytosol] + hydron [periplasm] → 4-hydroxybenzoate [periplasm] + hydron [cytosol]. 4-hydroxybenzoate transport out via antiporter, encoded by OOFGMAPI_03573 and OOFGMAPI_03574.
- hydron [periplasm] + 3H-indole [periplasm] → hydron [cytosol] + 3H-indole [cytosol]. Indole transport via proton symport, irreversible (periplasm), encoded by OOFGMAPI_03488.
- 1-O-methyl-Beta-D-glucuronate [periplasm] + hydron [periplasm] → 1-O-methyl-Beta-D-glucuronate [cytosol] + hydron [cytosol]. 1-O-methyl-Beta-D-glucuronate transport via proton symport (periplasm), encoded by OOFGMAPI_01726.
- hydron [periplasm] + 7H-purine-2,6,8-triol [periplasm] → hydron [cytosol] + 7H-purine-2,6,8-triol [cytosol]. uric acid transporter, encoded by OOFGMAPI_03097.
- hydron [periplasm] + D-xylopyranose [periplasm] → hydron [cytosol] + D-xylopyranose [cytosol]. D-xylose transport in via proton symport (periplasm), encoded by GAP.
- hydron [periplasm] + L-xylulose [periplasm] → hydron [cytosol] + L-xylulose [cytosol]. L-xylulose transport in via proton symport (periplasm), encoded by GAP.
- cyanate [periplasm] + hydron [periplasm] → cyanate [cytosol] + hydron [cytosol]. Cyanate transport via proton symport (periplasm), encoded by GAP.
- hydron [periplasm] + S-methyl-L-methionine [periplasm] → hydron [cytosol] + S-methyl-L-methionine [cytosol]. S-methylmethionine permease (periplasm), encoded by GAP.
- fructosyllysine(1+) [periplasm] + hydron [periplasm] → fructosyllysine(1+) [cytosol] + hydron [cytosol]. Fructoselysine transport via proton symport (periplasm), encoded by GAP.
- hydron [periplasm] + psicosyllysine(1+) [periplasm] → hydron [cytosol] + psicosyllysine(1+) [cytosol]. psicoselysine transport via proton symport (periplasm), encoded by GAP.